Monobactam biosynthesis - Salmonella enterica subsp. enterica serovar Thompson
KEGG pathway sene00261
Organism: Salmonella enterica subsp. enterica serovar Thompson (Prokaryotes > Bacteria > Enterobacteria > Salmonella)
Derived from the reference map by orthology, which does not show that the pathway is active here.
Class: Metabolism > Biosynthesis of other secondary metabolites

Monobactams are beta-lactam antibiotics containing a monocyclic beta-lactam nucleus, which is structurally different from penicillin and cephalosporin core structures with another fused ring. This diagram shows biosynthesis of nocardicin A, a naturally occurring monobactam, via the pentapeptide formed by condensation of L-4-hydroxyphenylglycine (L-pHPG), L-arginine and L-serine. Other naturally occurring monobactams are also shown but the biosynthetic pathway is not yet fully characterized. Sulfazecin and other 3-aminomonobactamic acid derivatives are derived from serine or threonine, and tabtoxinine-beta-lactam is a phytotoxin. Aztreonam, a synthetic monobactam originally isolated as SQ 26,180 from Chromobacterium violaceum, is the first clinically used monobactam.

## Reactions
L-Aspartate => 4-Phospho-L-aspartate. ATP + L-Aspartate <=> ADP + 4-Phospho-L-aspartate (R00480, EC 2.7.2.4). Catalysed by aspartate kinase: IA1_20540; bifunctional aspartokinase / homoserine dehydrogenase 1: thrA (IA1_00005); bifunctional aspartokinase / homoserine dehydrogenase 2: metL (IA1_19955).
Sulfate => Adenylyl sulfate. ATP + Sulfate <=> Diphosphate + Adenylyl sulfate (R00529, EC 2.7.7.4). Catalysed by sulfate adenylyltransferase subunit 1: cysN (IA1_14060); sulfate adenylyltransferase subunit 2: IA1_14065.
Pyruvate + L-Aspartate 4-semialdehyde => (2S,4S)-4-Hydroxy-2,3,4,5-tetrahydrodipicolinate. L-Aspartate 4-semialdehyde + Pyruvate <=> (2S,4S)-4-Hydroxy-2,3,4,5-tetrahydrodipicolinate + H2O (R10147, EC 4.3.3.7). Catalysed by 4-hydroxy-tetrahydrodipicolinate synthase: IA1_12430.
(2S,4S)-4-Hydroxy-2,3,4,5-tetrahydrodipicolinate => 2,3,4,5-Tetrahydrodipicolinate. 2,3,4,5-Tetrahydrodipicolinate + NAD+ + H2O <=> (2S,4S)-4-Hydroxy-2,3,4,5-tetrahydrodipicolinate + NADH + H+ (R04198, EC 1.17.1.8). Catalysed by 4-hydroxy-tetrahydrodipicolinate reductase: IA1_00325.
(2S,4S)-4-Hydroxy-2,3,4,5-tetrahydrodipicolinate => 2,3,4,5-Tetrahydrodipicolinate. 2,3,4,5-Tetrahydrodipicolinate + NADP+ + H2O <=> (2S,4S)-4-Hydroxy-2,3,4,5-tetrahydrodipicolinate + NADPH + H+ (R04199, EC 1.17.1.8). Catalysed by 4-hydroxy-tetrahydrodipicolinate reductase: IA1_00325.

## Other genes on the map
IA1_17160: aspartate-semialdehyde dehydrogenase [K00133; EC 1.2.1.11]
